Nitrogen Metabolism in an organism or community that the file does not name
Subsystem of 137 (SBRG/bigg_models), a genome-scale metabolic model of an organism or community that the file does not name. It holds 9 reactions and 14 genes.

- H2O + Allantoin => Allantoate + H+ in the cytosol. Allantoinase (EC 3.5.2.5), encoded by ECNA114_0489.
- Nitrate [periplasm] + Ubiquinol-8 [cytosol] => H2O [periplasm] + Nitrite [periplasm] + Ubiquinone-8 [cytosol]. Nitrate reductase (Ubiquinol-8), encoded by (ECNA114_2295 and ECNA114_2298) and ECNA114_2294 and ECNA114_2297 and ECNA114_2296.
- 2 H+ [periplasm] + 3 Ubiquinol-8 [cytosol] + Nitrite [periplasm] => Ammonium [periplasm] + 2 H2O [periplasm] + 3 Ubiquinone-8 [cytosol]. Nitrite Reductase (Ubiquinole-8, periplasm), encoded by ECNA114_4246 and ECNA114_4247 and ECNA114_4248 and ECNA114_4249.
- 3 Menaquinol 8 [cytosol] + 2 H+ [periplasm] + Nitrite [periplasm] => 2 H2O [periplasm] + Ammonium [periplasm] + 3 Menaquinone 8 [cytosol]. Nitrite Reductase (Menaquinole-8, periplasm), encoded by ECNA114_4246 and ECNA114_4247 and ECNA114_4248 and ECNA114_4249.
- 2 Nitric oxide + Nicotinamide adenine dinucleotide - reduced + H+ => H2O + Nicotinamide adenine dinucleotide + Nitrous oxide in the cytosol. NADH:flavorubredoxin oxidoreductase (EC 1.7.1.14), encoded by ECNA114_2742 and ECNA114_2743.
- Menaquinol 8 [cytosol] + Nitrate [periplasm] => H2O [periplasm] + Nitrite [periplasm] + Menaquinone 8 [cytosol]. Nitrate reductase (Menaquinol-8) (periplasm) (EC 1.7.99.4), encoded by (ECNA114_2295 and ECNA114_2298) and ECNA114_2294.
- 2 Nitric oxide + Nicotinamide adenine dinucleotide - reduced + 2 O2 => Nicotinamide adenine dinucleotide + 2 Nitrate + H+ in the cytosol. Nitric oxide dioxygenase (EC 1.14.12.17), encoded by ECNA114_2625.
- 2 Nitric oxide + 2 O2 + Nicotinamide adenine dinucleotide phosphate - reduced => 2 Nitrate + Nicotinamide adenine dinucleotide phosphate + H+ in the cytosol. Nitric oxide dioxygenase (EC 1.14.12.17), encoded by ECNA114_2625.
- (-)-Ureidoglycolate + 2 H+ + H2O => CO2 + 2 Ammonium + Glyoxylate in the cytosol. Ureidoglycolate hydrolase (EC 3.5.1.116, 3.5.3.19), encoded by ECNA114_0483.

Genes: ECNA114_0489, ECNA114_2295, ECNA114_2298, ECNA114_2294, ECNA114_2297, ECNA114_2296, ECNA114_2742, ECNA114_2743, ECNA114_2625, ECNA114_4246, ECNA114_4247, ECNA114_4248, ECNA114_4249, ECNA114_0483